Carnitine shuttle (peroxisomal) in Homo sapiens
Subsystem of blankName (saracardoso/Metabolic_Models), a genome-scale metabolic model of Homo sapiens. It holds 8 reactions and 7 genes.

- L-carnitine [cytosol] + malonyl-carnitin [peroxisome] ⇌ L-carnitine [peroxisome] + malonyl-carnitin [cytosol]. MAR03027, no gene assigned. PMID 14598172, 18406340, 6361812, 8132483, 1735445, 1988962, 2351134, 2355017, 7892212.
- CoA + malonyl-carnitin ⇌ L-carnitine + malonyl-CoA in the peroxisome. MAR03028 (EC 2.3.1.21), encoded by CPT1A or CPT1C or CPT1B. PMID 1735445, 1988962, 2355017, 6361812, 7892212.
- L-carnitine [cytosol] + O-acetylcarnitine [peroxisome] ⇌ L-carnitine [peroxisome] + O-acetylcarnitine [cytosol]. MAR03029, encoded by CRAT. PMID 14598172, 1735445, 18406340, 1988962, 2351134, 2355017, 6361812, 7892212, 8132483.
- CoA + O-acetylcarnitine ⇌ acetyl-CoA + L-carnitine in the peroxisome. MAR03030 (EC 2.3.1.7), encoded by CRAT. PMID 2351134, 12562770, 14598172, 2351134, 6361812, 8132483.
- L-carnitine [cytosol] + O-propanoylcarnitine [peroxisome] ⇌ L-carnitine [peroxisome] + O-propanoylcarnitine [cytosol]. MAR03035, encoded by SLC25A20 or SLC25A29.
- CoA + O-propanoylcarnitine ⇌ L-carnitine + propanoyl-CoA in the peroxisome. MAR03037 (EC 2.3.1.137), encoded by CRAT. PMID 2351134, 12562770.
- L-carnitine [cytosol] + L-octanoylcarnitine [peroxisome] → L-carnitine [peroxisome] + L-octanoylcarnitine [cytosol]. MAR03033, encoded by SLC25A20 or SLC25A29. PMID 14598172, 18406340, 6361812, 8132483, 1735445, 1988962, 2351134, 2355017, 7892212. Closed in the default model.
- CoA + L-octanoylcarnitine → L-carnitine + octanoyl-CoA in the peroxisome. MAR03034 (EC 2.3.1.137), encoded by CROT. PMID 1735445, 1988962, 2355017, 6361812, 7892212. Closed in the default model.

Genes: CPT1A, CPT1C, CPT1B, CRAT, SLC25A20, SLC25A29, CROT